Leukotriene metabolism in Homo sapiens (part 1 of 2)
Subsystem of blankName (saracardoso/Metabolic_Models), a genome-scale metabolic model of Homo sapiens. It holds 169 reactions and 205 genes.

1. MAR01084, EC 2.3.2.2
   H+ + leukotriene C4 → 5-L-gamma-glutamyl + LTD4  (extracellular)
   Genes: GGT5 or GGT1 or GGTLC2 or GGT7 or GGT2P or GGTLC1 or GGT6
   Evidence: PMID 6122208 Closed in the default model.

2. MAR01085, EC 3.4.13.19
   H2O + LTD4 → glycine + leukotriene E4  (extracellular)
   Genes: DPEP1 or DPEP3 or DPEP2
   Evidence: PMID 3563417, 6293969 Closed in the default model.

3. MAR01088, EC 2.3.1.-
   CoA + H+ + N-acetyl-LTE4 ⇌ acetyl-CoA + leukotriene E4  (cytosol)
   Genes: ZDHHC6 or HHAT or LPCAT2 or NAT14 or SH3GLB1 or ZDHHC8 or PNPLA3 or NAA10 or PORCN or ZDHHC15 or PLA2G15 or ZDHHC2 or YKT6 or NAT9 or NAA40 or LPCAT3 or NAA50 or NAA60 or LPGAT1 or MBOAT7 or PLAAT2 or NAT10 or ZDHHC4 or ESCO1 or MBOAT2 or NAT8 or LIPT1 or LPCAT1 or ZDHHC7 or ZDHHC5 or ZDHHC1 or ZDHHC12 or ZDHHC3 or ZDHHC19 or NAT16 or ZDHHC16 or ESCO2 or MBOAT1 or LCLAT1 or NAA20 or ZDHHC24 or ZDHHC14 or ZDHHC21 or LPCAT4 or ZDHHC13 or ZDHHC22 or MBOAT4 or ZDHHC20 or DGAT2L6 or ZDHHC23 or SATL1 or ZDHHC17 or ZDHHC9 or ZDHHC11 or GLYATL3 or ZDHHC18 or ZDHHC11B or NAA80
   Evidence: PMID 9870464, 9755286, 10833489, 9526099

4. MAR01087
   H+ + leukotriene E4 → 11-trans-LTE4  (cytosol)

5. MAR01091, EC 2.3.1.-
   CoA + H+ + N-acetyl-LTE4 ⇌ acetyl-CoA + leukotriene E4  (nucleus)
   Genes: ZDHHC6 or HHAT or LPCAT2 or NAT14 or SH3GLB1 or ZDHHC8 or PNPLA3 or NAA10 or PORCN or ZDHHC15 or PLA2G15 or ZDHHC2 or YKT6 or NAT9 or NAA40 or LPCAT3 or NAA50 or NAA60 or LPGAT1 or MBOAT7 or PLAAT2 or NAT10 or ZDHHC4 or ESCO1 or MBOAT2 or NAT8 or LIPT1 or LPCAT1 or ZDHHC7 or ZDHHC5 or ZDHHC1 or ZDHHC12 or ZDHHC3 or ZDHHC19 or NAT16 or ZDHHC16 or ESCO2 or MBOAT1 or LCLAT1 or NAA20 or ZDHHC24 or ZDHHC14 or ZDHHC21 or LPCAT4 or ZDHHC13 or ZDHHC22 or MBOAT4 or ZDHHC20 or DGAT2L6 or ZDHHC23 or SATL1 or ZDHHC17 or ZDHHC9 or ZDHHC11 or GLYATL3 or ZDHHC18 or ZDHHC11B or NAA80
   Evidence: PMID 9870464, 9755286, 10833489, 9526099

6. MAR01093, EC 1.13.11.31, 1.13.11.34
   5,6-epoxytetraene + H2O + NADP+ ⇌ H+ + leukotriene A4 + NADPH + O2  (cytosol)
   Genes: ALOX5 or ALOX12
   Evidence: PMID 10224163, 9870464, 11323741

7. MAR01080, EC 3.3.2.6, 3.4.11.6
   H2O + leukotriene A4 → leukotriene B4  (cytosol)
   Genes: LTA4H or RNPEP
   Evidence: PMID 6490615, 2995393 Closed in the default model.

8. MAR01100, EC 1.1.1.184
   leukotriene B4 + NAD+ → 12-keto-LTB4 + H+ + NADH  (cytosol)
   Genes: DHRS4 or CBR1 or CBR3
   Evidence: PMID 9862787, 11368003, 9799565

9. MAR01107, EC 1.14.13.30
   12-keto-LTB4 + H+ + NADPH + O2 → 12-oxo-20-hydroxy-LTB4 + H2O + NADP+  (cytosol)
   Genes: CYP4F11 or CYP4F22 or CYP4F2 or CYP4F8 or CYP4F3
   Evidence: PMID 9799565, 9862787, 11368003

10. MAR01109, EC 1.14.13.30
   12-oxo-20-hydroxy-LTB4 + H+ + NADPH + O2 → 12-oxo-20-dihydroxy-LTB4 + H2O + NADP+  (cytosol)
   Genes: CYP4F11 or CYP4F22 or CYP4F2 or CYP4F8 or CYP4F3
   Evidence: PMID 9799565, 9862787, 11368003

11. MAR01111, EC 1.14.13.30
   12-oxo-20-dihydroxy-LTB4 + H+ + NADPH + O2 → 12-oxo-20-trihydroxy-LTB4 + H2O + NADP+  (cytosol)
   Genes: CYP4F11 or CYP4F22 or CYP4F2 or CYP4F8 or CYP4F3
   Evidence: PMID 9799565, 9862787, 11368003

12. MAR01114
   12-oxo-20-carboxy-LTB4 + H+ + H2O ⇌ 12-oxo-20-trihydroxy-LTB4  (cytosol)
   Evidence: PMID 9799565, 9862787, 11368003

13. MAR01113
   12,20-dioxo-LTB4 + H2O ⇌ 12-oxo-20-dihydroxy-LTB4  (cytosol)
   Evidence: PMID 9799565, 9862787, 11368003

14. MAR01119, EC 2.5.1.18
   12-keto-LTB4 + GSH ⇌ 12-oxo-c-LTB3  (cytosol)
   Genes: MGST1 or GSTO2 or GSTP1 or MGST2 or GSTT2 or GSTZ1 or GSTT2B or GSTM1 or GSTM5 or GSTM3 or MGST3 or PTGES or GSTO1 or HPGDS or GSTM4 or GSTA4 or GSTA3 or GSTA5 or GSTK1 or GSTM2 or GSTA1 or GSTA2
   Evidence: PMID 8244977

15. MAR01123, EC 1.1.1.184
   10,11-dihydro-12R-hydroxy-LTC4 + NADP+ ⇌ 12-oxo-c-LTB3 + H+ + NADPH  (cytosol)
   Genes: DHRS4 or CBR1 or CBR3
   Evidence: PMID 8244977

16. MAR01228, EC 1.3.1.-
   12-keto-LTB4 + H+ + NADH → 10,11-dihydro-12-oxo-LTB4 + NAD+  (cytosol)
   Genes: PTGR1 or HSD17B12 or TECRL
   Evidence: PMID 9862787, 8244977

17. MAR01231, EC 1.1.1.184
   10,11-dihydro-12-oxo-LTB4 + H+ + NADPH → 10,11-dihydro-LTB4 + NADP+  (cytosol)
   Genes: DHRS4 or CBR1 or CBR3
   Evidence: PMID 9862787, 8244977

18. MAR01234, EC 1.14.13.30
   10,11-dihydro-LTB4 + H+ + NADPH + O2 → 20-OH-10,11-dihydro-LTB4 + H2O + NADP+  (cytosol)
   Genes: CYP4F11 or CYP4F22 or CYP4F2 or CYP4F8 or CYP4F3
   Evidence: PMID 9862787, 8244977 Closed in the default model.

19. MAR01236, EC 1.14.13.30
   20-OH-10,11-dihydro-LTB4 + H+ + NADPH + O2 → 10,11-dihydro-20-dihydroxy-LTB4 + H2O + NADP+  (cytosol)
   Genes: CYP4F11 or CYP4F22 or CYP4F2 or CYP4F8 or CYP4F3
   Evidence: PMID 9862787, 8244977

20. MAR01238, EC 1.14.13.30
   10,11-dihydro-20-dihydroxy-LTB4 + H+ + NADPH + O2 → 10,11-dihydro-20-trihydroxy-LTB4 + H2O + NADP+  (cytosol)
   Genes: CYP4F11 or CYP4F22 or CYP4F2 or CYP4F8 or CYP4F3
   Evidence: PMID 9862787, 8244977

21. MAR01241
   10,11-dihydro-20-trihydroxy-LTB4 ⇌ 20-COOH-10,11-dihydro-LTB4 + H+ + H2O  (cytosol)

22. MAR01244, EC 1.1.1.184
   20-COOH-10,11-dihydro-LTB4 + NADP+ → 20-COOH-LTB4 + H+ + NADPH  (cytosol)
   Genes: DHRS4 or CBR1 or CBR3
   Evidence: PMID 9862787, 8847485 Closed in the default model.

23. MAR01132, EC 1.2.1.3
   20-COOH-LTB4 + 2 H+ + NADH ⇌ 20-oxo-LTB4 + H2O + NAD+  (cytosol)
   Genes: ALDH3A2 or ALDH2 or ALDH1B1 or ALDH9A1 or ALDH7A1
   Evidence: PMID 9799565, 9862787, 11368003

24. MAR01129, EC 1.1.1.1
   20-OH-LTB4 + NAD+ ⇌ 20-oxo-LTB4 + H+ + NADH  (cytosol)
   Genes: ADHFE1 or ADH6 or ADH1A or ADH7 or ADH1B or ADH5 or ADH4 or ADH1C
   Evidence: PMID 9862787, 11368003, 9799565

25. MAR01248, EC 6.2.1.3
   20-COOH-LTB4 + ATP + CoA → 20-CoA-20-oxo-LTB4 + AMP + PPi  (cytosol)
   Genes: ACSL4 or ACSBG1 or ACSL3 or ACSBG2 or SLC27A2 or ACSL1 or ACSL6 or ACSL5 or MEIKIN
   Evidence: PMID 9784915 Closed in the default model.

26. MAR01263, EC 6.2.1.3
   10,11-dihydro-LTB4-CoA + AMP + PPi ⇌ 10,11-dihydro-LTB4 + ATP + CoA  (cytosol)
   Genes: ACSL4 or ACSBG1 or ACSL3 or ACSBG2 or SLC27A2 or ACSL1 or ACSL6 or ACSL5 or MEIKIN
   Evidence: PMID 9784915

27. MAR01126, EC 1.14.13.30
   H+ + leukotriene B4 + NADPH + O2 → 20-OH-LTB4 + H2O + NADP+  (cytosol)
   Genes: CYP4F11 or CYP4F22 or CYP4F2 or CYP4F8 or CYP4F3

28. MAR01137, EC 1.14.13.30
   20-OH-LTB4 + H+ + NADPH + O2 → 20-dihydroxy-LTB4 + H2O + NADP+  (cytosol)
   Genes: CYP4F11 or CYP4F22 or CYP4F2 or CYP4F8 or CYP4F3
   Evidence: PMID 9799565, 9862787, 11368003

29. MAR01139, EC 1.14.13.30
   20-dihydroxy-LTB4 + H+ + NADPH + O2 → 20-trihydroxy-LTB4 + H2O + NADP+  (cytosol)
   Genes: CYP4F11 or CYP4F22 or CYP4F2 or CYP4F8 or CYP4F3
   Evidence: PMID 9799565, 9862787, 11368003

30. MAR01081, EC 4.4.1.20
   GSH + leukotriene A4 → leukotriene C4  (cytosol)
   Genes: LTC4S
   Evidence: PMID 8052639, 7937884 Closed in the default model.

31. MAR04796, EC 2.3.2.2
   H2O + leukotriene C4 → glutamate + LTD4  (cytosol)
   Genes: GGT5 or GGT1 or GGTLC2 or GGT7 or GGT2P or GGT6 or GGTLC3
   Evidence: PMID 1968061 Closed in the default model.

32. MAR01092
   H2O + leukotriene A4 → 12-epi-LTB4  (cytosol)

33. MAR01096, EC 1.13.11.31, 1.13.11.34
   H+ + leukotriene A4 + NADPH + O2 → 5,6-epoxytetraene + H2O + NADP+  (nucleus)
   Genes: ALOX5 or ALOX12
   Evidence: PMID 10224163, 9870464, 11323741

34. MAR01098, EC 1.1.1.-
   13,14-dihydro-15-oxo-lipoxin A4 + NADP+ ⇌ 15-oxo-lipoxin A4 + H+ + NADPH  (cytosol)
   Genes: HSD17B14 or HSD3B7 or DHRS2 or HTATIP2 or RDH10 or MDH1B or RDH12 or CBR4 or CTBP1 or RDH13 or BDH2 or HSD11B1L or SDR9C7 or SDR16C5 or HSD11B2 or SDR42E2 or SDR42E1 or WWOX or AKR1C1 or ADH5 or AKR1B10 or HSD17B11 or AKR1C4 or HSD17B8 or AKR1B15 or RDH14
   Evidence: PMID 10837478

35. MAR01097, EC 1.1.1.141
   15-oxo-lipoxin A4 + H+ + NADH ⇌ lipoxin A4 + NAD+  (cytosol)
   Genes: HPGD

36. MAR01099, EC 1.1.1.141
   13,14-dihydro-15-oxo-lipoxin A4 + H+ + NADPH ⇌ 13,14-dihydro-lipoxin A4 + NADP+  (cytosol)
   Genes: HPGD

37. MAR01101, EC 1.1.1.184
   leukotriene B4 + NAD+ → 12-keto-LTB4 + H+ + NADH  (mitochondria)
   Genes: DHRS4 or CBR1 or CBR3
   Evidence: PMID 9862787, 11368003, 9799565 Closed in the default model.

38. MAR01120, EC 2.5.1.18
   12-keto-LTB4 + GSH ⇌ 12-oxo-c-LTB3  (mitochondria)
   Genes: MGST1 or GSTO2 or GSTP1 or MGST2 or GSTT2 or GSTZ1 or GSTT2B or GSTM1 or GSTM5 or GSTM3 or MGST3 or PTGES or GSTO1 or HPGDS or GSTM4 or GSTA4 or GSTA3 or GSTA5 or GSTK1 or GSTM2 or GSTA1 or GSTA2
   Evidence: PMID 8244977

39. MAR01124, EC 1.1.1.184
   10,11-dihydro-12R-hydroxy-LTC4 + NADP+ ⇌ 12-oxo-c-LTB3 + H+ + NADPH  (mitochondria)
   Genes: DHRS4 or CBR1 or CBR3
   Evidence: PMID 8244977

40. MAR01229, EC 1.3.1.-
   12-keto-LTB4 + H+ + NADH → 10,11-dihydro-12-oxo-LTB4 + NAD+  (mitochondria)
   Genes: PTGR1 or HSD17B12 or TECRL
   Evidence: PMID 9862787, 8244977 Closed in the default model.

41. MAR01232, EC 1.1.1.184
   10,11-dihydro-12-oxo-LTB4 + H+ + NADPH → 10,11-dihydro-LTB4 + NADP+  (mitochondria)
   Genes: DHRS4 or CBR1 or CBR3
   Evidence: PMID 9862787, 8244977 Closed in the default model.

42. MAR01102, EC 1.1.1.184
   leukotriene B4 + NADP+ → 12-keto-LTB4 + H+ + NADPH  (mitochondria)
   Genes: DHRS4 or CBR1 or CBR3
   Evidence: PMID 7929234, 1326548

43. MAR01103, EC 1.1.1.184
   leukotriene B4 + NAD+ → 12-keto-LTB4 + H+ + NADH  (endoplasmic reticulum)
   Genes: DHRS4 or CBR1 or CBR3
   Evidence: PMID 9862787, 11368003, 9799565

44. MAR01108, EC 1.14.13.30
   12-keto-LTB4 + H+ + NADPH + O2 → 12-oxo-20-hydroxy-LTB4 + H2O + NADP+  (endoplasmic reticulum)
   Genes: CYP4F11 or CYP4F22 or CYP4F2 or CYP4F8 or CYP4F3
   Evidence: PMID 9799565, 9862787, 11368003

45. MAR01110, EC 1.14.13.30
   12-oxo-20-hydroxy-LTB4 + H+ + NADPH + O2 → 12-oxo-20-dihydroxy-LTB4 + H2O + NADP+  (endoplasmic reticulum)
   Genes: CYP4F11 or CYP4F22 or CYP4F2 or CYP4F8 or CYP4F3
   Evidence: PMID 9799565, 9862787, 11368003

46. MAR01112, EC 1.14.13.30
   12-oxo-20-dihydroxy-LTB4 + H+ + NADPH + O2 → 12-oxo-20-trihydroxy-LTB4 + H2O + NADP+  (endoplasmic reticulum)
   Genes: CYP4F11 or CYP4F22 or CYP4F2 or CYP4F8 or CYP4F3
   Evidence: PMID 9799565, 9862787, 11368003

47. MAR01115
   12-oxo-20-carboxy-LTB4 + H+ + H2O ⇌ 12-oxo-20-trihydroxy-LTB4  (endoplasmic reticulum)
   Evidence: PMID 9799565, 9862787, 11368003

48. MAR01121, EC 2.5.1.18
   12-keto-LTB4 + GSH ⇌ 12-oxo-c-LTB3  (endoplasmic reticulum)
   Genes: MGST1 or GSTO2 or GSTP1 or MGST2 or GSTT2 or GSTZ1 or GSTT2B or GSTM1 or GSTM5 or GSTM3 or MGST3 or PTGES or GSTO1 or HPGDS or GSTM4 or GSTA4 or GSTA3 or GSTA5 or GSTK1 or GSTM2 or GSTA1 or GSTA2
   Evidence: PMID 8244977

49. MAR01105, EC 1.1.1.184
   leukotriene B4 + NADP+ → 12-keto-LTB4 + H+ + NADPH  (peroxisome)
   Genes: DHRS4 or CBR1 or CBR3
   Evidence: PMID 7929234, 1326548

50. MAR01122, EC 2.5.1.18
   12-keto-LTB4 + GSH ⇌ 12-oxo-c-LTB3  (peroxisome)
   Genes: MGST1 or GSTO2 or GSTP1 or MGST2 or GSTT2 or GSTZ1 or GSTT2B or GSTM1 or GSTM5 or GSTM3 or MGST3 or PTGES or GSTO1 or HPGDS or GSTM4 or GSTA4 or GSTA3 or GSTA5 or GSTK1 or GSTM2 or GSTA1 or GSTA2
   Evidence: PMID 8244977

51. MAR01125, EC 1.1.1.184
   10,11-dihydro-12R-hydroxy-LTC4 + NADP+ ⇌ 12-oxo-c-LTB3 + H+ + NADPH  (peroxisome)
   Genes: DHRS4 or CBR1 or CBR3
   Evidence: PMID 8244977

52. MAR01230, EC 1.3.1.-
   12-keto-LTB4 + H+ + NADH → 10,11-dihydro-12-oxo-LTB4 + NAD+  (peroxisome)
   Genes: PTGR1 or HSD17B12 or TECRL
   Evidence: PMID 9862787, 8244977

53. MAR01233, EC 1.1.1.184
   10,11-dihydro-12-oxo-LTB4 + H+ + NADPH → 10,11-dihydro-LTB4 + NADP+  (peroxisome)
   Genes: DHRS4 or CBR1 or CBR3
   Evidence: PMID 9862787, 8244977 Closed in the default model.

54. MAR01282, EC 1.1.1.184
   10,11-dihydro-12-epi-LTB4 + NADP+ ⇌ 10,11-dihydro-12-oxo-LTB4 + H+ + NADPH  (peroxisome)
   Genes: DHRS4 or CBR1 or CBR3

55. MAR01106, EC 1.1.1.184
   leukotriene B4 + NAD+ → 12-keto-LTB4 + H+ + NADH  (peroxisome)
   Genes: DHRS4 or CBR1 or CBR3
   Evidence: PMID 9862787, 11368003, 9799565 Closed in the default model.

56. MAR01116, EC 1.1.1.184
   12-oxo-10,11-dihydro-20-COOH-LTB4 + NADP+ ⇌ 12-oxo-20-carboxy-LTB4 + H+ + NADPH  (cytosol)
   Genes: DHRS4 or CBR1 or CBR3
   Evidence: PMID 8244977, 9862787

57. MAR01117, EC 1.1.1.184
   12-oxo-10,11-dihydro-20-COOH-LTB4 + NADP+ ⇌ 12-oxo-20-carboxy-LTB4 + H+ + NADPH  (endoplasmic reticulum)
   Genes: DHRS4 or CBR1 or CBR3
   Evidence: PMID 8244977, 9862787

58. MAR01127, EC 1.14.13.30
   H+ + leukotriene B4 + NADPH + O2 → 20-OH-LTB4 + H2O + NADP+  (mitochondria)
   Genes: CYP4F11 or CYP4F22 or CYP4F2 or CYP4F8 or CYP4F3 Closed in the default model.

59. MAR01130, EC 1.1.1.1
   20-OH-LTB4 + NAD+ → 20-oxo-LTB4 + H+ + NADH  (mitochondria)
   Genes: ADHFE1 or ADH6 or ADH1A or ADH7 or ADH1B or ADH5 or ADH4 or ADH1C
   Evidence: PMID 9862787, 11368003, 9799565 Closed in the default model.

60. MAR01128, EC 1.14.13.30
   H+ + leukotriene B4 + NADPH + O2 → 20-OH-LTB4 + H2O + NADP+  (endoplasmic reticulum)
   Genes: CYP4F11 or CYP4F22 or CYP4F2 or CYP4F8 or CYP4F3 Closed in the default model.

61. MAR01131, EC 1.1.1.1
   20-OH-LTB4 + NAD+ → 20-oxo-LTB4 + H+ + NADH  (endoplasmic reticulum)
   Genes: ADHFE1 or ADH6 or ADH1A or ADH7 or ADH1B or ADH5 or ADH4 or ADH1C
   Evidence: PMID 9862787, 11368003, 9799565 Closed in the default model.

62. MAR01138, EC 1.14.13.30
   20-OH-LTB4 + H+ + NADPH + O2 → 20-dihydroxy-LTB4 + H2O + NADP+  (endoplasmic reticulum)
   Genes: CYP4F11 or CYP4F22 or CYP4F2 or CYP4F8 or CYP4F3
   Evidence: PMID 9799565, 9862787, 11368003 Closed in the default model.

63. MAR01136
   20-dihydroxy-LTB4 → 20-oxo-LTB4 + H2O  (endoplasmic reticulum)
   Evidence: PMID 9799565, 9862787, 11368003 Closed in the default model.

64. MAR01140, EC 1.14.13.30
   20-dihydroxy-LTB4 + H+ + NADPH + O2 → 20-trihydroxy-LTB4 + H2O + NADP+  (endoplasmic reticulum)
   Genes: CYP4F11 or CYP4F22 or CYP4F2 or CYP4F8 or CYP4F3
   Evidence: PMID 9799565, 9862787, 11368003 Closed in the default model.

65. MAR01134, EC 1.2.1.3
   20-COOH-LTB4 + 2 H+ + NADH → 20-oxo-LTB4 + H2O + NAD+  (endoplasmic reticulum)
   Genes: ALDH3A2 or ALDH2 or ALDH1B1 or ALDH9A1 or ALDH7A1
   Evidence: PMID 9799565, 9862787, 11368003 Closed in the default model.

66. MAR01142
   20-COOH-LTB4 + H+ + H2O → 20-trihydroxy-LTB4  (endoplasmic reticulum)
   Evidence: PMID 9799565, 9862787, 11368003 Closed in the default model.

67. MAR01146, EC 1.1.1.184
   5-oxo-6-trans-LTB4 + H+ + NADPH ⇌ 6-trans-LTB4 + NADP+  (cytosol)
   Genes: DHRS4 or CBR1 or CBR3
   Evidence: PMID 9694844

68. MAR01147, EC 1.1.1.184
   5-oxo-6-trans-LTB4 + H+ + NADPH ⇌ 6-trans-LTB4 + NADP+  (mitochondria)
   Genes: DHRS4 or CBR1 or CBR3
   Evidence: PMID 9694844

69. MAR01148, EC 1.1.1.184
   5-oxo-6-trans-LTB4 + H+ + NADPH ⇌ 6-trans-LTB4 + NADP+  (peroxisome)
   Genes: DHRS4 or CBR1 or CBR3
   Evidence: PMID 9694844

70. MAR01149
   5-oxo-6-trans-LTB4 + H+ + NADPH ⇌ 6,7-dihydro-5-oxo-LTB4 + NADP+  (cytosol)
   Genes: CYP3A43 or CYP2D6 or CYP3A5 or CYP2C18 or CYP2E1 or CYP2J2 or CYP19A1 or CYP1B1 or CYP2C9 or CYP2C8 or CYP1A1 or CYP1A2 or CYP4B1 or CYP2U1 or CYP3A4 or CYP3A7 or CYP2S1 or CYP4F11 or CYP4Z1 or CYP4F12 or CYP4X1 or CYP4F8 or CYP2B6 or CYP2F1 or CYP2A13 or CYP2A7 or CYP2A6 or CYP3A7-CYP3A51P

71. MAR01153, EC 1.14.14.1
   6,7-dihydro-5-oxo-LTB4 + H+ + NADPH ⇌ 6,7-dihydro-LTB4 + NADP+  (cytosol)
   Genes: CYP3A43 or CYP2D6 or CYP3A5 or CYP2C18 or CYP2E1 or CYP2J2 or CYP19A1 or CYP1B1 or CYP2C9 or CYP2C8 or CYP1A1 or CYP1A2 or CYP4B1 or CYP2U1 or CYP3A4 or CYP3A7 or CYP2C19 or CYP2S1 or CYP4F11 or CYP4Z1 or CYP4F12 or CYP4X1 or CYP4F8 or CYP2B6 or CYP2F1 or CYP2A13 or CYP2A7 or CYP2A6 or CYP3A7-CYP3A51P
   Evidence: PMID 9694844

72. MAR01157, EC 6.2.1.3
   5-oxo-12(R)-hydroxy-eicosa-(8E,10E,14Z)-trienoyl-CoA + AMP + PPi ⇌ 6,7-dihydro-5-oxo-LTB4 + ATP + CoA  (cytosol)
   Genes: ACSL4 or ACSBG1 or ACSL3 or ACSBG2 or SLC27A2 or ACSL1 or ACSL6 or ACSL5 or MEIKIN
   Evidence: PMID 9784915

73. MAR01150
   5-oxo-6-trans-LTB4 + H+ + NADPH ⇌ 6,7-dihydro-5-oxo-LTB4 + NADP+  (mitochondria)
   Genes: CYP3A43 or CYP2D6 or CYP3A5 or CYP2C18 or CYP2E1 or CYP2J2 or CYP19A1 or CYP1B1 or CYP2C9 or CYP2C8 or CYP1A1 or CYP1A2 or CYP4B1 or CYP2U1 or CYP3A4 or CYP3A7 or CYP2S1 or CYP4F11 or CYP4Z1 or CYP4F12 or CYP4X1 or CYP4F8 or CYP2B6 or CYP2F1 or CYP2A13 or CYP2A7 or CYP2A6 or CYP3A7-CYP3A51P

74. MAR01154, EC 1.14.14.1
   6,7-dihydro-5-oxo-LTB4 + H+ + NADPH ⇌ 6,7-dihydro-LTB4 + NADP+  (mitochondria)
   Genes: CYP3A43 or CYP2D6 or CYP3A5 or CYP2C18 or CYP2E1 or CYP2J2 or CYP19A1 or CYP1B1 or CYP2C9 or CYP2C8 or CYP1A1 or CYP1A2 or CYP4B1 or CYP2U1 or CYP3A4 or CYP3A7 or CYP2C19 or CYP2S1 or CYP4F11 or CYP4Z1 or CYP4F12 or CYP4X1 or CYP4F8 or CYP2B6 or CYP2F1 or CYP2A13 or CYP2A7 or CYP2A6 or CYP3A7-CYP3A51P
   Evidence: PMID 9694844

75. MAR01151
   5-oxo-6-trans-LTB4 + H+ + NADPH ⇌ 6,7-dihydro-5-oxo-LTB4 + NADP+  (endoplasmic reticulum)
   Genes: CYP3A43 or CYP2D6 or CYP3A5 or CYP2C18 or CYP2E1 or CYP2J2 or CYP19A1 or CYP1B1 or CYP2C9 or CYP2C8 or CYP1A1 or CYP1A2 or CYP4B1 or CYP2U1 or CYP3A4 or CYP3A7 or CYP2S1 or CYP4F11 or CYP4Z1 or CYP4F12 or CYP4X1 or CYP4F8 or CYP2B6 or CYP2F1 or CYP2A13 or CYP2A7 or CYP2A6 or CYP3A7-CYP3A51P

76. MAR01155, EC 1.14.14.1
   6,7-dihydro-5-oxo-LTB4 + H+ + NADPH ⇌ 6,7-dihydro-LTB4 + NADP+  (endoplasmic reticulum)
   Genes: CYP3A43 or CYP2D6 or CYP3A5 or CYP2C18 or CYP2E1 or CYP2J2 or CYP19A1 or CYP1B1 or CYP2C9 or CYP2C8 or CYP1A1 or CYP1A2 or CYP4B1 or CYP2U1 or CYP3A4 or CYP3A7 or CYP2C19 or CYP2S1 or CYP4F11 or CYP4Z1 or CYP4F12 or CYP4X1 or CYP4F8 or CYP2B6 or CYP2F1 or CYP2A13 or CYP2A7 or CYP2A6 or CYP3A7-CYP3A51P
   Evidence: PMID 9694844

77. MAR01159, EC 6.2.1.3
   5-oxo-12(R)-hydroxy-eicosa-(8E,10E,14Z)-trienoyl-CoA + AMP + PPi ⇌ 6,7-dihydro-5-oxo-LTB4 + ATP + CoA  (endoplasmic reticulum)
   Genes: ACSL4 or ACSBG1 or ACSL3 or ACSBG2 or SLC27A2 or ACSL1 or ACSL6 or ACSL5 or MEIKIN
   Evidence: PMID 9784915

78. MAR01152
   5-oxo-6-trans-LTB4 + H+ + NADPH ⇌ 6,7-dihydro-5-oxo-LTB4 + NADP+  (peroxisome)
   Genes: CYP3A43 or CYP2D6 or CYP3A5 or CYP2C18 or CYP2E1 or CYP2J2 or CYP19A1 or CYP1B1 or CYP2C9 or CYP2C8 or CYP1A1 or CYP1A2 or CYP4B1 or CYP2U1 or CYP3A4 or CYP3A7 or CYP2S1 or CYP4F11 or CYP4Z1 or CYP4F12 or CYP4X1 or CYP4F8 or CYP2B6 or CYP2F1 or CYP2A13 or CYP2A7 or CYP2A6 or CYP3A7-CYP3A51P

79. MAR01156, EC 1.14.14.1
   6,7-dihydro-5-oxo-LTB4 + H+ + NADPH ⇌ 6,7-dihydro-LTB4 + NADP+  (peroxisome)
   Genes: CYP3A43 or CYP2D6 or CYP3A5 or CYP2C18 or CYP2E1 or CYP2J2 or CYP19A1 or CYP1B1 or CYP2C9 or CYP2C8 or CYP1A1 or CYP1A2 or CYP4B1 or CYP2U1 or CYP3A4 or CYP3A7 or CYP2C19 or CYP2S1 or CYP4F11 or CYP4Z1 or CYP4F12 or CYP4X1 or CYP4F8 or CYP2B6 or CYP2F1 or CYP2A13 or CYP2A7 or CYP2A6 or CYP3A7-CYP3A51P
   Evidence: PMID 9694844

80. MAR01158, EC 6.2.1.3
   5-oxo-12(R)-hydroxy-eicosa-(8E,10E,14Z)-trienoyl-CoA + AMP + PPi → 6,7-dihydro-5-oxo-LTB4 + ATP + CoA  (mitochondria)
   Genes: ACSL4 or ACSBG1 or ACSL3 or ACSBG2 or SLC27A2 or ACSL1 or ACSL6 or ACSL5 or MEIKIN
   Evidence: PMID 9784915 Closed in the default model.

81. MAR01160, EC 6.2.1.3
   5-oxo-12(R)-hydroxy-eicosa-(8E,10E,14Z)-trienoyl-CoA + AMP + PPi → 6,7-dihydro-5-oxo-LTB4 + ATP + CoA  (peroxisome)
   Genes: ACSL4 or ACSBG1 or ACSL3 or ACSBG2 or SLC27A2 or ACSL1 or ACSL6 or ACSL5 or MEIKIN
   Evidence: PMID 9784915 Closed in the default model.

82. MAR01161, EC 1.3.3.6
   5-oxo-12(R)-hydroxy-eicosa-(8E,10E,14Z)-trienoyl-CoA + O2 → 5-oxo-12(R)-hydroxy-eicosa-(2E,8E,10E,14Z)-tetraenoyl-CoA + H2O2  (mitochondria)
   Genes: ACOX3 or ACOX1
   Evidence: PMID 7649996